# Cardiolipin Biosynthesis CL(i-12:0/i-16:0/a-17:0/i-13:0) (SMP0052416, PW053324)

Organism: Homo sapiens
Category: Disease

## Reactions and transport
1. NADH + Dihydroxyacetone phosphate + Hydrogen Ion => NAD + Glycerol 3-phosphate; catalyst: Glycerol-3-phosphate dehydrogenase [NAD(+)], cytoplasmic (GPD1)
2. Isododecanoyl-CoA + Glycerol 3-phosphate => Coenzyme A + LPA(i-12:0/0:0); catalyst: Glycerol-3-phosphate acyltransferase 1, mitochondrial (GPAM)
3. LPA(i-12:0/0:0) + Isohexadecanoyl-CoA => Coenzyme A + PA(i-12:0/i-16:0); catalyst: 1-acyl-sn-glycerol-3-phosphate acyltransferase epsilon (AGPAT5)
4. Cytidine triphosphate + PA(i-12:0/i-16:0) => CDP-DG(i-12:0/i-16:0) + Pyrophosphate; catalyst: Phosphatidate cytidylyltransferase 2 (CDS2); EC 2.7.7.41
5. CDP-DG(i-12:0/i-16:0) + Glycerol 3-phosphate => Cytidine monophosphate + PGP(i-12:0/i-16:0); catalyst: CDP-diacylglycerol--glycerol-3-phosphate 3-phosphatidyltransferase, mitochondrial (PGS1); EC 2.7.8.5
6. Water + PGP(i-12:0/i-16:0) => PG(i-12:0/i-16:0) + Phosphate; catalyst: Phosphatidylglycerophosphatase and protein-tyrosine phosphatase 1 (PTPMT1)
7. PG(i-12:0/i-16:0) + CDP-DG(a-17:0/i-13:0) => Cytidine monophosphate + CL(i-12:0/i-16:0/a-17:0/i-13:0); catalyst: Cardiolipin synthase (CRLS1)

## Linked pathways
Glycolysis via Dihydroxyacetone phosphate

## Proteins
Phosphatidate cytidylyltransferase 2 (CDS2, O95674); Cardiolipin synthase (CRLS1, Q9UJA2); CDP-diacylglycerol--glycerol-3-phosphate 3-phosphatidyltransferase, mitochondrial (PGS1, Q32NB8); Glycerol-3-phosphate acyltransferase 1, mitochondrial (GPAM, Q9HCL2); Glycerol-3-phosphate dehydrogenase [NAD(+)], cytoplasmic (GPD1, P21695); Phosphatidylglycerophosphatase and protein-tyrosine phosphatase 1 (PTPMT1, Q8WUK0); 1-acyl-sn-glycerol-3-phosphate acyltransferase epsilon (AGPAT5, Q9NUQ2)

## Metabolites
CDP-DG(a-17:0/i-13:0); CDP-DG(i-12:0/i-16:0); CL(i-12:0/i-16:0/a-17:0/i-13:0); Coenzyme A; Cytidine monophosphate; Cytidine triphosphate; Dihydroxyacetone phosphate; Glycerol 3-phosphate; Hydrogen Ion; Isododecanoyl-CoA; Isohexadecanoyl-CoA; LPA(i-12:0/0:0); NAD; NADH; PA(i-12:0/i-16:0); PG(i-12:0/i-16:0); PGP(i-12:0/i-16:0); Phosphate; Pyrophosphate; Water

## Summary
Cardiolipin (CL) is an important component of the inner mitochondrial membrane where it constitutes about 20% of the total lipid composition. It is essential for the optimal function of numerous enzymes that are involved in mitochondrial energy metabolism. (Wikipedia) Cardiolipin biosynthesis occurs mainly in the mitochondria, but there also exists an alternative synthesis route for CDP-diacylglycerol that takes place in the endoplasmic reticulum. This second route may supplement this pathway. All membrane-localized enzymes are coloured dark green in the image. First, dihydroxyacetone phosphate (or glycerone phosphate) from glycolysis is used by the cytosolic enzyme glycerol-3-phosphate dehydrogenase [NAD(+)] to synthesize sn-glycerol 3-phosphate. Second, the mitochondrial outer membrane enzyme glycerol-3-phosphate acyltransferase esterifies an acyl-group to the sn-1 position of sn-glycerol 3-phosphate to form 1-acyl-sn-glycerol 3-phosphate (lysophosphatidic acid or LPA). Third, the enzyme 1-acyl-sn-glycerol-3-phosphate acyltransferase converts LPA into phosphatidic acid (PA or 1,2-diacyl-sn-glycerol 3-phosphate) by esterifying an acyl-group to the sn-2 position of the glycerol backbone. PA is then transferred to the inner mitochondrial membrane to continue cardiolipin synthesis. Fourth, magnesium-dependent phosphatidate cytidylyltransferase catalyzes the conversion of PA into CDP-diacylglycerol. Fifth, CDP-diacylglycerol--glycerol-3-phosphate 3-phosphatidyltransferase synthesizes phosphatidylglycerophosphate (PGP). Sixth, phosphatidylglycerophosphatase and protein-tyrosine phosphatase dephosphorylates PGP to form phosphatidylglycerol (PG). Last, cardiolipin synthase catalyzes the synthesis of cardiolipin by transferring a phosphatidyl group from a second CDP-diacylglycerol to PG. It requires a divalent metal cation cofactor. Newly synthesized cardiolipins undergo remodeling, a process carried out by the enzyme tafazzin. A mutated tafazzin gene disrupts this post-synthetic remodeling and causes Barth syndrome (BTHS), an X-linked human disease (PMID: 16973164). BTHS patients seem to lack acyl specificity and consequently, many potential cardiolipin species can exist (PMID: 16226238).

## References
PMID 16678169, PMID 21173190, PMID 22409430, PMID 18238778, PMID 16460752, PMID 24549054, PMID 7772607, PMID 14702039, PMID 17974005